Cardiolipin Biosynthesis CL(18:1(9Z)/14:0/22:6(4Z,7Z,10Z,13Z,16Z,19Z)/20:3(11Z,14Z,17Z)) (SMP0291475)

Organism: Mus musculus
Category: Metabolite Pathway / Metabolic

Description
Cardiolipin (CL) is an important component of the inner mitochondrial membrane where it constitutes about 20% of the total lipid composition. It is essential for the optimal function of numerous enzymes that are involved in mitochondrial energy metabolism (Wikipedia). Cardiolipin biosynthesis occurs mainly in the mitochondria, but there also exists an alternative synthesis route for CDP-diacylglycerol that takes place in the endoplasmic reticulum. This second route may supplement this pathway. All membrane-localized enzymes are coloured dark green in the image. First, dihydroxyacetone phosphate (or glycerone phosphate) from glycolysis is used by the cytosolic enzyme glycerol-3-phosphate dehydrogenase [NAD(+)] to synthesize sn-glycerol 3-phosphate. Second, the mitochondrial outer membrane enzyme glycerol-3-phosphate acyltransferase esterifies an acyl-group to the sn-1 position of sn-glycerol 3-phosphate to form 1-acyl-sn-glycerol 3-phosphate (lysophosphatidic acid or LPA). Third, the enzyme 1-acyl-sn-glycerol-3-phosphate acyltransferase converts LPA into phosphatidic acid (PA or 1,2-diacyl-sn-glycerol 3-phosphate) by esterifying an acyl-group to the sn-2 position of the glycerol backbone. PA is then transferred to the inner mitochondrial membrane to continue cardiolipin synthesis. Fourth, magnesium-dependent phosphatidate cytidylyltransferase catalyzes the conversion of PA into CDP-diacylglycerol. Fifth, CDP-diacylglycerol--glycerol-3-phosphate 3-phosphatidyltransferase synthesizes phosphatidylglycerophosphate (PGP). Sixth, phosphatidylglycerophosphatase and protein-tyrosine phosphatase dephosphorylates PGP to form phosphatidylglycerol (PG). Last, cardiolipin synthase catalyzes the synthesis of cardiolipin by transferring a phosphatidyl group from a second CDP-diacylglycerol to PG. It requires a divalent metal cation cofactor.

Reactions among these elements
1. Dihydroxyacetone phosphate + NADH => Glycerol 3-phosphate + NAD; enzyme: Glycerol-3-phosphate dehydrogenase [NAD(+)], cytoplasmic (Gpd1)
2. Oleoyl-CoA + Glycerol 3-phosphate => Coenzyme A + LysoPA(18:1(9Z)/0:0); enzyme: Glycerol-3-phosphate acyltransferase (Gpam), glycerol-3-phosphate acyltransferase

Proteins
Glycerol-3-phosphate dehydrogenase [NAD(+)], cytoplasmic (Gpd1, P13707); Glycerol-3-phosphate dehydrogenase [NAD(+)], cytoplasmic (Gpd1, Q5DTS5); 1-Acyl-sn-glycerol-3-phosphate acyltransferase epsilon (Agpat5, Q9D1E8); 1-acyl-sn-glycerol-3-phosphate acyltransferase epsilon (Agpat5, Q8CGN6); Phosphatidate cytidylyltransferase 2 (Cds2, Q99L43); Phosphatidate cytidylyltransferase 2 (Cds2, Q6NSU1); CDP-diacylglycerol--glycerol-3-phosphate 3-phosphatidyltransferase, mitochondrial (Pgs1, Q8BHF7); CDP-diacylglycerol--glycerol-3-phosphate 3-phosphatidyltransferase, mitochondrial (Pgs1, Q8R4R7); Phosphatidylglycerophosphatase and protein-tyrosine phosphatase 1 (Ptpmt1, Q66GT5); Phosphatidylglycerophosphatase and protein-tyrosine phosphatase 1 (Ptpmt1, Q9D622); Glycerol-3-phosphate acyltransferase; Cardiolipin synthase

Genes in the diagram
Gpam, Crls1

Metabolites
CDP-DG(18:1(9Z)/14:0); Coenzyme A; Cytidine monophosphate; Cytidine triphosphate; Dihydroxyacetone phosphate; Glycerol 3-phosphate; Hydrogen Ion; LysoPA(18:1(9Z)/0:0); NAD; NADH; Oleoyl-CoA; PA(18:1(9Z)/14:0); PG(16:0/16:0); PGP(18:1(9Z)/14:0); Phosphate; Pyrophosphate; Tetradecanoyl-CoA ; Water

References
PMID 3027100, PMID 3755721, PMID 3015943, PMID 1721057, PMID 16682971, PMID 16141072